One subsystem of NT5074 (franciscozorrilla/melanie_screen_GEMs), a genome-scale metabolic model of an organism or community that the file does not name: 12 reactions and 11 genes.
The model file names no subsystems; reactions are grouped by the subsystem or pathway that their identifiers have in BiGG, VMH, KEGG or MetaCyc, so a group may be only a fragment of its pathway.

1. 2-dehydro-3-deoxy-phosphogluconate aldolase, EC 4.1.2.55
   2-Dehydro-3-deoxy-D-gluconate 6-phosphate → Glyceraldehyde 3-phosphate + Pyruvate  (cytosol)
   Genes: NZ_CP050956_1_1669

2. Transaldolase, EC 2.2.1.2
   Glyceraldehyde 3-phosphate + Sedoheptulose 7-phosphate ⇌ D-Erythrose 4-phosphate + D-Fructose 6-phosphate  (cytosol)
   Genes: NZ_CP050956_1_1463

3. Sedoheptulose 1,7-bisphosphate D-glyceraldehyde-3-phosphate-lyase, EC 4.1.2.13
   Sedoheptulose 1,7-bisphosphate ⇌ Dihydroxyacetone phosphate + D-Erythrose 4-phosphate  (cytosol)

4. Transketolase, EC 2.2.1.1
   D-Erythrose 4-phosphate + D-Xylulose 5-phosphate ⇌ D-Fructose 6-phosphate + Glyceraldehyde 3-phosphate  (cytosol)
   Genes: NZ_CP050956_1_3025

5. Transketolase, EC 2.2.1.1
   Alpha-D-Ribose 5-phosphate + D-Xylulose 5-phosphate ⇌ Glyceraldehyde 3-phosphate + Sedoheptulose 7-phosphate  (cytosol)
   Genes: NZ_CP050956_1_3025

6. Phosphofructokinase (s7p), EC 2.7.1.11
   ATP + Sedoheptulose 7-phosphate → ADP + H+ + Sedoheptulose 1,7-bisphosphate  (cytosol)
   Genes: NZ_CP050956_1_2256

7. Glucose 6-phosphate dehydrogenase, EC 1.1.1.49
   D-Glucose 6-phosphate + Nicotinamide adenine dinucleotide phosphate ⇌ 6-phospho-D-glucono-1,5-lactone + H+ + Nicotinamide adenine dinucleotide phosphate - reduced  (cytosol)
   Genes: NZ_CP050956_1_3191

8. 6-phosphogluconolactonase, EC 3.1.1.31
   6-phospho-D-glucono-1,5-lactone + H2O → 6-Phospho-D-gluconate + H+  (cytosol)
   Genes: NZ_CP050956_1_3192

9. Phosphogluconate dehydrogenase, EC 1.1.1.44
   6-Phospho-D-gluconate + Nicotinamide adenine dinucleotide phosphate → CO2 + Nicotinamide adenine dinucleotide phosphate - reduced + D-Ribulose 5-phosphate  (cytosol)
   Genes: NZ_CP050956_1_3190

10. Ribulose 5-phosphate 3-epimerase, EC 5.1.3.1
   D-Ribulose 5-phosphate ⇌ D-Xylulose 5-phosphate  (cytosol)
   Genes: NZ_CP050956_1_2993

11. Ribose-5-phosphate isomerase, EC 5.3.1.6
   Alpha-D-Ribose 5-phosphate ⇌ D-Ribulose 5-phosphate  (cytosol)
   Genes: NZ_CP050956_1_3024 or NZ_CP050956_1_498

12. Glucose 6 phosphate isomerase, EC 5.3.1.9
   D-Glucose 6-phosphate ⇌ Beta D glucose 6 phosphate  (cytosol)
   Genes: NZ_CP050956_1_2668

Genes: NZ_CP050956_1_1669, NZ_CP050956_1_3191, NZ_CP050956_1_2668, NZ_CP050956_1_3190, NZ_CP050956_1_2256, NZ_CP050956_1_3192, NZ_CP050956_1_2993, NZ_CP050956_1_3024, NZ_CP050956_1_498, NZ_CP050956_1_1463, NZ_CP050956_1_3025

Subsystem: Pentose phosphate pathway